One subsystem of bin_023 (David-Lee86/min-com-choc), a genome-scale metabolic model of an organism or community that the file does not name: 3 reactions and 3 genes.

- dCTP + H2O → H+ + dCMP + diphosphate in the cytosol. nucleoside-triphosphate diphosphatase, encoded by (bin_023_contig112_1678_2271_+) or (bin_023_contig55_101580_102023_-) or (bin_023_contig79_94324_94875_-).
- dUTP + H2O → H+ + dUMP + diphosphate in the cytosol. nucleoside-triphosphate diphosphatase, encoded by (bin_023_contig112_1678_2271_+) or (bin_023_contig55_101580_102023_-) or (bin_023_contig79_94324_94875_-).
- 5-hydroxy-CTP + H2O → 5-hydroxy-CMP + diphosphate + H+ in the cytosol. RXN-14188, no gene assigned.

Genes: bin_023_contig112_1678_2271_+, bin_023_contig55_101580_102023_-, bin_023_contig79_94324_94875_-

Subsystem: pyrimidine deoxyribonucleotides dephosphorylation